Phenylalanine, tyrosine and tryptophan biosynthesis in Saccharomyces cerevisiae S288C
Subsystem of The Consensus Genome-Scale Metabolic Model of Yeast (hongzhonglu/digital_cell_course), a genome-scale metabolic model of Saccharomyces cerevisiae S288C. It holds 17 reactions and 13 genes.

1. 2-deoxy-D-arabino-heptulosonate 7-phosphate synthetase (r_0020), EC 2.5.1.54
   D-erythrose 4-phosphate + H2O + phosphoenolpyruvate → 7-phospho-2-dehydro-3-deoxy-D-arabino-heptonic acid + phosphate  (mitochondrion)
   Genes: ARO3 or ARO4
   KEGG R01826; MetaNetX MNXR97218

2. 3-dehydroquinate synthase (r_0040), EC 1.1.1.25, 2.5.1.19, 2.7.1.71, 4.2.1.10, 4.2.3.4
   7-phospho-2-dehydro-3-deoxy-D-arabino-heptonic acid → 3-dehydroquinate + phosphate  (cytoplasm)
   Genes: ARO1
   Evidence: PMID 6355828
   KEGG R03083; MetaNetX MNXR97447

3. 3-dehydroquinate dehydratase (r_0039), EC 1.1.1.25, 2.5.1.19, 2.7.1.71, 4.2.1.10, 4.2.3.4
   3-dehydroquinate → 3-dehydroshikimate + H2O  (cytoplasm)
   Genes: ARO1
   KEGG R03084; MetaNetX MNXR97449

4. shikimate dehydrogenase (r_0996), EC 1.1.1.25, 2.5.1.19, 2.7.1.71, 4.2.1.10, 4.2.3.4
   3-dehydroshikimate + H+ + NADPH → NADP(+) + shikimate  (cytoplasm)
   Genes: ARO1
   Evidence: PMID 6355828
   KEGG R02413; MetaNetX MNXR104378

5. prephenate dehydrogenase (NADP) (r_0939), EC 1.3.1.13
   NADP(+) + prephenate → 3-(4-hydroxyphenyl)pyruvate + CO2 + NADPH  (cytoplasm)
   Genes: TYR1
   Evidence: PMID 2697638
   KEGG R01730; MetaNetX MNXR103122

6. shikimate kinase (r_0997), EC 1.1.1.25, 2.5.1.19, 2.7.1.71, 4.2.1.10, 4.2.3.4
   ATP + shikimate → 3-phosphoshikimic acid + ADP + H+  (cytoplasm)
   Genes: ARO1
   Evidence: PMID 6355828
   KEGG R02412; MetaNetX MNXR104379

7. 3-phosphoshikimate 1-carboxyvinyltransferase (r_0065), EC 1.1.1.25, 2.5.1.19, 2.7.1.71, 4.2.1.10, 4.2.3.4
   3-phosphoshikimic acid + phosphoenolpyruvate → 5-O-(1-carboxyvinyl)-3-phosphoshikimic acid + phosphate  (cytoplasm)
   Genes: ARO1
   Evidence: PMID 6355828
   KEGG R03460; MetaNetX MNXR103226

8. chorismate synthase (r_0279), EC 4.2.3.5
   5-O-(1-carboxyvinyl)-3-phosphoshikimic acid → chorismate + phosphate  (cytoplasm)
   Genes: ARO2
   Evidence: PMID 8971708
   KEGG R01714; MetaNetX MNXR96709

9. anthranilate synthase (r_0203), EC 4.1.3.27
   chorismate + L-glutamine → anthranilate + H+ + L-glutamate + pyruvate  (cytoplasm)
   Genes: TRP2 and TRP3
   Evidence: PMID 8001582
   KEGG R00986; MetaNetX MNXR95843

10. anthranilate phosphoribosyltransferase (r_0202), EC 2.4.2.18
   anthranilate + PRPP → diphosphate + N-(5-phospho-beta-D-ribosyl)anthranilate  (cytoplasm)
   Genes: TRP4
   KEGG R01073; MetaNetX MNXR95842

11. phosphoribosylanthranilate isomerase (r_0913), EC 5.3.1.24
   N-(5-phospho-beta-D-ribosyl)anthranilate → 1-(2-carboxyphenylamino)-1-deoxy-D-ribulose 5-phosphate  (cytoplasm)
   Genes: TRP1
   Evidence: PMID 348687
   KEGG R03509; MetaNetX MNXR103156

12. indole-3-glycerol-phosphate synthase (r_0566), EC 4.1.1.48, 4.1.3.27
   1-(2-carboxyphenylamino)-1-deoxy-D-ribulose 5-phosphate + H+ → 1-C-(indol-3-yl)glycerol 3-phosphate + CO2 + H2O  (cytoplasm)
   Genes: TRP3
   Evidence: PMID 6323449
   KEGG R03508; MetaNetX MNXR100814

13. tryptophan synthase (indoleglycerol phosphate) (r_1055), EC 4.2.1.20
   1-C-(indol-3-yl)glycerol 3-phosphate + L-serine → glyceraldehyde 3-phosphate + H2O + L-tryptophan  (cytoplasm)
   Genes: TRP5
   Evidence: PMID 6342605
   MetaNetX MNXR132685

14. tryptophan transaminase (r_1056), EC 2.6.1.39, 2.6.1.57
   2-oxoglutarate + L-tryptophan → indole-3-pyruvate + L-glutamate  (cytoplasm)
   Genes: ARO8
   Evidence: PMID 9491082, 9491083
   KEGG R00684; MetaNetX MNXR104947

15. phenylalanine transaminase (r_0851), EC 2.6.1.39, 2.6.1.57
   2-oxoglutarate + L-phenylalanine ⇌ keto-phenylpyruvate + L-glutamate  (cytoplasm)
   Genes: ARO8
   Evidence: PMID 9491082, 9491083
   KEGG R00694; MetaNetX MNXR126234
   Note: MetaNetX ID curated (PR #220)

16. chorismate mutase (r_0278), EC 5.4.99.5
   chorismate → prephenate  (cytoplasm)
   Genes: ARO7
   Evidence: PMID 3027508
   KEGG R01715; MetaNetX MNXR96708

17. prephenate dehydratase (r_0938), EC 4.2.1.51
   H+ + prephenate → CO2 + H2O + keto-phenylpyruvate  (cytoplasm)
   Genes: PHA2
   Evidence: PMID 7502583
   KEGG R01373; MetaNetX MNXR126086
   Note: MetaNetX ID curated (PR #220)

Genes: ARO3, ARO4, ARO1, TRP4, TRP2, TRP3, ARO7, ARO2, ARO8, TRP1, PHA2, TYR1, TRP5